One subsystem of l_rhamnosus_GG (BioSystemsUM/lab_models), a genome-scale metabolic model of an organism or community that the file does not name: 4 reactions and 6 genes.
The model file names no subsystems; reactions are grouped by the subsystem or pathway that their identifiers have in BiGG, VMH, KEGG or MetaCyc, so a group may be only a fragment of its pathway.

- H2O + Nicotinate D-ribonucleotide -> Nicotinate D-ribonucleoside + Phosphate in the cytoplasm. 5'-nucleotidase (EC 3.1.3.-, 3.1.3.5), encoded by LG00740 or LG02376 or LG01370.
- Nicotinate D-ribonucleoside + Phosphate <-> H+ + Nicotinate + Alpha-D-Ribose 1-phosphate in the cytoplasm. Nucleotide phosphatase (EC 2.4.2.1), encoded by LG00323 or LG01429.
- Phosphate + N Ribosylnicotinamide -> H+ + Nicotinamide + Alpha-D-Ribose 1-phosphate in the cytoplasm. Purine nucleoside phosphorylase (EC 2.4.2, 2.4.2.1), encoded by LG01429 or LG00323.
- ATP + H+ + NMN <-> Nicotinamide adenine dinucleotide + Diphosphate in the cytoplasm. Nicotinamide-nucleotide adenylyltransferase (EC 2.7.7.1, 2.7.7.18), encoded by LG02131.

Subsystem: NAD Metabolism